One subsystem of SRR9206099.asm1 (Gibbons-Lab/2021_microbiome_course_data), a genome-scale metabolic model of an organism or community that the file does not name: 8 reactions and 5 genes.
The model file names no subsystems; reactions are grouped by the subsystem or pathway that their identifiers have in BiGG, VMH, KEGG or MetaCyc, so a group may be only a fragment of its pathway.

1. Alkaline phosphatase
   Dihydroxyacetone phosphate + H2O => Dihydroxyacetone + Phosphate  (cytosol)
   Genes: k141_129_5

2. Transport by Glut-5 Transporter into Extracellular Space
   D-Glucarate [extracellular space] <=> D-Glucarate [cytosol]

3. Glycerophosphodiester phosphodiesterase (Glycerophosphocholine)
   Sn-Glycero-3-phosphocholine + H2O => Choline + Glycerol 3-phosphate + H+  (extracellular space)
   Genes: k141_124_28 or k141_27_72

4. Glycerophosphodiester phosphodiesterase (Glycerophosphoethanolamine)
   Glycerophosphoglycerol + H2O => Glycerol 3-phosphate + Glycerol + H+  (extracellular space)
   Genes: k141_124_28 or k141_27_72

5. Glycerophosphodiester phosphodiesterase (Glycerophosphoserine)
   Glycerophosphoserine + H2O => Glycerol 3-phosphate + H+ + L-Serine  (extracellular space)
   Genes: k141_124_28 or k141_27_72

6. Glycerophosphodiester phosphodiesterase (Glycerophosphoglycerol)
   Glycerophosphoglycerol [extracellular space] + H2O [cytosol] => Glycerol 3-phosphate [cytosol] + Glycerol [cytosol] + H+ [cytosol]
   Genes: k141_124_28 or k141_27_72

7. Glycerol kinase (reversible)
   ATP + Glycerol => ADP + Glycerol 3-phosphate + H+  (cytosol)
   Genes: k141_27_11

8. NAD diphosphatase, peroxisomal
   H2O + NAD+ <=> AMP + NMN + 2 H+  (cytosol)
   Genes: k141_130_22

Genes: k141_129_5, k141_27_11, k141_124_28, k141_27_72, k141_130_22

Subsystem: Lipid Metabolism